phospholipid biosynthesis CDP-DG(14:0/10:0) IV (PW001850)

Organism: Escherichia coli K-12 MG1655
Source: ECMDB

Proteins
1-acyl-sn-glycerol-3-phosphate acyltransferase (plsC, b3018, P26647); Acyl carrier protein (acpP, b1094, P0A6A8); CDP-diacylglycerol--serine O-phosphatidyltransferase (pssA, b2585, P23830); Glycerol-3-phosphate acyltransferase (plsB, b4041, P0A7A7); Glycerol-3-phosphate dehydrogenase [NAD(P)+] (gpsA, b3608, P0A6S7); Phosphatidate cytidylyltransferase (cdsA, b0175, P0ABG1); Phosphatidylserine decarboxylase proenzyme (psd, b4160, P0A8K1)

Metabolites
CDP-DG(14:0/10:0); Carbon dioxide; Coenzyme A; Cytidine monophosphate; Cytidine triphosphate; DG(14:0/10:0/0:0); DG(19:1(9Z)/18:1(9Z)/0:0); Dihydroxyacetone phosphate; Glycerol 3-phosphate; Hydrogen ion; L-Serine; LPA(18:1(9Z)/0:0); NADP; NADPH; Octadecenoyl-CoA (N-C18:1CoA); PE(14:0/10:0); PS(14:0(3-OH)/10:0); Pyrophosphate; Stearoyl-CoA

Reactions of these enzymes among the pathway's metabolites
1. Dihydroxyacetone phosphate + Hydrogen Ion + NADPH => NADP + Glycerol 3-phosphate; enzyme: Glycerol-3-phosphate dehydrogenase [NAD(P)+] (gpsA)
2. DG(14:0/10:0/0:0) + Hydrogen Ion + Cytidine triphosphate => CDP-DG(14:0/10:0) + Pyrophosphate; enzyme: Phosphatidate cytidylyltransferase (cdsA)
3. CDP-DG(14:0/10:0) + L-Serine => PS(14:0(3-OH)/10:0) + Cytidine monophosphate + Hydrogen Ion; enzyme: CDP-diacylglycerol--serine O-phosphatidyltransferase (pssA)
4. PS(14:0(3-OH)/10:0) + Hydrogen Ion => PE(14:0/10:0) + Carbon dioxide; enzyme: Phosphatidylserine decarboxylase proenzyme (psd)